Reactions with no subsystem in Homo sapiens (part 2 of 12)
Subsystem of Generic genome-scale metabolic model of Homo sapiens (vttresearch/Comp2GPR), a genome-scale metabolic model of Homo sapiens. It holds 1522 reactions and 1065 genes.

reaction | equation | compartment | EC | gene rule | PMID
MAR00558: 1-acylglycerol-3P-LD-PS pool (liver tissue) formation | 0.0005 1-acylglycerol-3P-10,13,16,19-doco + 0.0005 1-acylglycerol-3P-10,13,16-docosa + 0.0005 1-acylglycerol-3P-10-heptade + 0.0005 1-acylglycerol-3P-11,14,17-eico + 0.0005 1-acylglycerol-3P-11,14-eicosa + 0.0005 1-acylglycerol-3P-11-docose + 0.0005 1-acylglycerol-3P-11-eico + 0.0005 1-acylglycerol-3P-12,15,18,21-tetra + 0.0005 1-acylglycerol-3P-13,16,19-doco + 0.0005 1-acylglycerol-3P-13,16-docosa + 0.0005 1-acylglycerol-3P-13-docose + 0.0005 1-acylglycerol-3P-13-eicose + 0.0005 1-acylglycerol-3P-13-octade + 0.0005 1-acylglycerol-3P-15-tetra + 0.0931 1-acylglycerol-3P-4,7,10,13,16,19-doco + 0.0055 1-acylglycerol-3P-4,7,10,13,16-docosa + 0.0286 1-acylglycerol-3P-5,8,11,14,17-eico + 0.0005 1-acylglycerol-3P-5,8,11-eico + 0.0005 1-acylglycerol-3P-5-tetrade + 0.0005 1-acylglycerol-3P-6,9,12,15,18,21-tetra + 0.0005 1-acylglycerol-3P-6,9,12,15,18-tetraco + 0.0025 1-acylglycerol-3P-6,9,12,15-octa + 0.0005 1-acylglycerol-3P-6,9-octa + 0.0329 1-acylglycerol-3P-7,10,13,16,19-docosa + 0.0043 1-acylglycerol-3P-7,10,13,16-docosa + 0.0058 1-acylglycerol-3P-7-hexade + 0.0005 1-acylglycerol-3P-7-octade + 0.0005 1-acylglycerol-3P-7-tetrade + 0.0174 1-acylglycerol-3P-8,11,14,17-eico + 0.0005 1-acylglycerol-3P-8,11-eico + 0.0005 1-acylglycerol-3P-9,12,15,18,21-tetra + 0.0005 1-acylglycerol-3P-9,12,15,18-tetraco + 0.0005 1-acylglycerol-3P-9-eicose + 0.0005 1-acylglycerol-3P-9-heptade + 0.0005 1-acylglycerol-3P-9-octade + 0.0005 1-acylglycerol-3P-9-tetrade + 0.2005 1-acylglycerol-3P-arach + 0.0131 1-acylglycerol-3P-cis-vac + 0.0089 1-acylglycerol-3P-dihomo-gamma + 0.0005 1-acylglycerol-3P-docosa + 0.0005 1-acylglycerol-3P-eico + 0.0011 1-acylglycerol-3P-gamma-lin + 0.0005 1-acylglycerol-3P-heneico + 0.0005 1-acylglycerol-3P-heptade + 0.0005 1-acylglycerol-3P-hexacosa + 0.0005 1-acylglycerol-3P-hexecose + 0.0005 1-acylglycerol-3P-laur + 0.0177 1-acylglycerol-3P-lin + 0.0035 1-acylglycerol-3P-linolen + 0.0055 1-acylglycerol-3P-myrist + 0.0005 1-acylglycerol-3P-nanode + 0.0323 1-acylglycerol-3P-ol + 0.0337 1-acylglycerol-3P-palm + 0.0005 1-acylglycerol-3P-palmn + 0.0005 1-acylglycerol-3P-pentade + 0.4731 1-acylglycerol-3P-stea + 0.0005 1-acylglycerol-3P-tetraco + 0.0005 1-acylglycerol-3P-trico + 0.0005 1-acylglycerol-3P-tridec -> 1-acylglycerol-3P-LD-PS pool (liver tissue) | cytosol | - | - | 16137926
MAR00559: 1-acylglycerol-3P-LD-PI pool (liver tissue) formation | 0.0005 1-acylglycerol-3P-10,13,16,19-doco + 0.0005 1-acylglycerol-3P-10,13,16-docosa + 0.0005 1-acylglycerol-3P-10-heptade + 0.0005 1-acylglycerol-3P-11,14,17-eico + 0.0005 1-acylglycerol-3P-11,14-eicosa + 0.0005 1-acylglycerol-3P-11-docose + 0.0005 1-acylglycerol-3P-11-eico + 0.0005 1-acylglycerol-3P-12,15,18,21-tetra + 0.0005 1-acylglycerol-3P-13,16,19-doco + 0.0005 1-acylglycerol-3P-13,16-docosa + 0.0005 1-acylglycerol-3P-13-docose + 0.0005 1-acylglycerol-3P-13-eicose + 0.0005 1-acylglycerol-3P-13-octade + 0.0005 1-acylglycerol-3P-15-tetra + 0.0269 1-acylglycerol-3P-4,7,10,13,16,19-doco + 0.0124 1-acylglycerol-3P-4,7,10,13,16-docosa + 0.0043 1-acylglycerol-3P-5,8,11,14,17-eico + 0.0005 1-acylglycerol-3P-5,8,11-eico + 0.0005 1-acylglycerol-3P-5-tetrade + 0.0005 1-acylglycerol-3P-6,9,12,15,18,21-tetra + 0.0005 1-acylglycerol-3P-6,9,12,15,18-tetraco + 0.0027 1-acylglycerol-3P-6,9,12,15-octa + 0.0005 1-acylglycerol-3P-6,9-octa + 0.0101 1-acylglycerol-3P-7,10,13,16,19-docosa + 0.0031 1-acylglycerol-3P-7,10,13,16-docosa + 0.0053 1-acylglycerol-3P-7-hexade + 0.0005 1-acylglycerol-3P-7-octade + 0.0005 1-acylglycerol-3P-7-tetrade + 0.0179 1-acylglycerol-3P-8,11,14,17-eico + 0.0005 1-acylglycerol-3P-8,11-eico + 0.0005 1-acylglycerol-3P-9,12,15,18,21-tetra + 0.0005 1-acylglycerol-3P-9,12,15,18-tetraco + 0.0005 1-acylglycerol-3P-9-eicose + 0.0005 1-acylglycerol-3P-9-heptade + 0.0005 1-acylglycerol-3P-9-octade + 0.0005 1-acylglycerol-3P-9-tetrade + 0.2118 1-acylglycerol-3P-arach + 0.0266 1-acylglycerol-3P-cis-vac + 0.0228 1-acylglycerol-3P-dihomo-gamma + 0.0005 1-acylglycerol-3P-docosa + 0.0005 1-acylglycerol-3P-eico + 0.0012 1-acylglycerol-3P-gamma-lin + 0.0005 1-acylglycerol-3P-heneico + 0.0005 1-acylglycerol-3P-heptade + 0.0005 1-acylglycerol-3P-hexacosa + 0.0005 1-acylglycerol-3P-hexecose + 0.0005 1-acylglycerol-3P-laur + 0.0678 1-acylglycerol-3P-lin + 0.0019 1-acylglycerol-3P-linolen + 0.0056 1-acylglycerol-3P-myrist + 0.0005 1-acylglycerol-3P-nanode + 0.136 1-acylglycerol-3P-ol + 0.0678 1-acylglycerol-3P-palm + 0.0005 1-acylglycerol-3P-palmn + 0.0005 1-acylglycerol-3P-pentade + 0.3553 1-acylglycerol-3P-stea + 0.0005 1-acylglycerol-3P-tetraco + 0.0005 1-acylglycerol-3P-trico + 0.0005 1-acylglycerol-3P-tridec -> 1-acylglycerol-3P-LD-PI pool (liver tissue) | cytosol | - | - | 16137927
MAR00560: 1-acylglycerol-3P-LD-SM pool (liver tissue) formation | 0.002 1-acylglycerol-3P-10,13,16,19-doco + 0.002 1-acylglycerol-3P-10,13,16-docosa + 0.002 1-acylglycerol-3P-10-heptade + 0.002 1-acylglycerol-3P-11,14,17-eico + 0.002 1-acylglycerol-3P-11,14-eicosa + 0.002 1-acylglycerol-3P-11-docose + 0.002 1-acylglycerol-3P-11-eico + 0.002 1-acylglycerol-3P-12,15,18,21-tetra + 0.002 1-acylglycerol-3P-13,16,19-doco + 0.002 1-acylglycerol-3P-13,16-docosa + 0.002 1-acylglycerol-3P-13-docose + 0.002 1-acylglycerol-3P-13-eicose + 0.002 1-acylglycerol-3P-13-octade + 0.002 1-acylglycerol-3P-15-tetra + 0.003 1-acylglycerol-3P-4,7,10,13,16,19-doco + 0.002 1-acylglycerol-3P-4,7,10,13,16-docosa + 0.0068 1-acylglycerol-3P-5,8,11,14,17-eico + 0.002 1-acylglycerol-3P-5,8,11-eico + 0.002 1-acylglycerol-3P-5-tetrade + 0.002 1-acylglycerol-3P-6,9,12,15,18,21-tetra + 0.002 1-acylglycerol-3P-6,9,12,15,18-tetraco + 0.002 1-acylglycerol-3P-6,9,12,15-octa + 0.002 1-acylglycerol-3P-6,9-octa + 0.002 1-acylglycerol-3P-7,10,13,16,19-docosa + 0.002 1-acylglycerol-3P-7,10,13,16-docosa + 0.0358 1-acylglycerol-3P-7-hexade + 0.002 1-acylglycerol-3P-7-octade + 0.002 1-acylglycerol-3P-7-tetrade + 0.002 1-acylglycerol-3P-8,11,14,17-eico + 0.002 1-acylglycerol-3P-8,11-eico + 0.002 1-acylglycerol-3P-9,12,15,18,21-tetra + 0.002 1-acylglycerol-3P-9,12,15,18-tetraco + 0.002 1-acylglycerol-3P-9-eicose + 0.002 1-acylglycerol-3P-9-heptade + 0.002 1-acylglycerol-3P-9-octade + 0.002 1-acylglycerol-3P-9-tetrade + 0.0136 1-acylglycerol-3P-arach + 0.0453 1-acylglycerol-3P-cis-vac + 0.002 1-acylglycerol-3P-dihomo-gamma + 0.002 1-acylglycerol-3P-docosa + 0.002 1-acylglycerol-3P-eico + 0.002 1-acylglycerol-3P-gamma-lin + 0.002 1-acylglycerol-3P-heneico + 0.002 1-acylglycerol-3P-heptade + 0.002 1-acylglycerol-3P-hexacosa + 0.002 1-acylglycerol-3P-hexecose + 0.002 1-acylglycerol-3P-laur + 0.025 1-acylglycerol-3P-lin + 0.0075 1-acylglycerol-3P-linolen + 0.011 1-acylglycerol-3P-myrist + 0.002 1-acylglycerol-3P-nanode + 0.061 1-acylglycerol-3P-ol + 0.557 1-acylglycerol-3P-palm + 0.002 1-acylglycerol-3P-palmn + 0.002 1-acylglycerol-3P-pentade + 0.138 1-acylglycerol-3P-stea + 0.002 1-acylglycerol-3P-tetraco + 0.002 1-acylglycerol-3P-trico + 0.002 1-acylglycerol-3P-tridec -> 1-acylglycerol-3P-LD-SM pool (liver tissue) | cytosol | - | - | 16137928
MAR00561: 1-acylglycerol-3P-bile-PC pool formation | 0.0001 1-acylglycerol-3P-10,13,16,19-doco + 0.0001 1-acylglycerol-3P-10,13,16-docosa + 0.0001 1-acylglycerol-3P-10-heptade + 0.0001 1-acylglycerol-3P-11,14,17-eico + 0.0001 1-acylglycerol-3P-11,14-eicosa + 0.0001 1-acylglycerol-3P-11-docose + 0.0001 1-acylglycerol-3P-11-eico + 0.0001 1-acylglycerol-3P-12,15,18,21-tetra + 0.0001 1-acylglycerol-3P-13,16,19-doco + 0.0001 1-acylglycerol-3P-13,16-docosa + 0.0001 1-acylglycerol-3P-13-docose + 0.0001 1-acylglycerol-3P-13-eicose + 0.0001 1-acylglycerol-3P-13-octade + 0.0001 1-acylglycerol-3P-15-tetra + 0.0081 1-acylglycerol-3P-4,7,10,13,16,19-doco + 0.0016 1-acylglycerol-3P-4,7,10,13,16-docosa + 0.0003 1-acylglycerol-3P-5,8,11,14,17-eico + 0.0001 1-acylglycerol-3P-5,8,11-eico + 0.0001 1-acylglycerol-3P-5-tetrade + 0.0001 1-acylglycerol-3P-6,9,12,15,18,21-tetra + 0.0001 1-acylglycerol-3P-6,9,12,15,18-tetraco + 0.0025 1-acylglycerol-3P-6,9,12,15-octa + 0.0001 1-acylglycerol-3P-6,9-octa + 0.0018 1-acylglycerol-3P-7,10,13,16,19-docosa + 0.0032 1-acylglycerol-3P-7,10,13,16-docosa + 0.0229 1-acylglycerol-3P-7-hexade + 0.0001 1-acylglycerol-3P-7-octade + 0.0001 1-acylglycerol-3P-7-tetrade + 0.0001 1-acylglycerol-3P-8,11,14,17-eico + 0.0001 1-acylglycerol-3P-8,11-eico + 0.0001 1-acylglycerol-3P-9,12,15,18,21-tetra + 0.0001 1-acylglycerol-3P-9,12,15,18-tetraco + 0.0001 1-acylglycerol-3P-9-eicose + 0.0001 1-acylglycerol-3P-9-heptade + 0.0001 1-acylglycerol-3P-9-octade + 0.0001 1-acylglycerol-3P-9-tetrade + 0.0521 1-acylglycerol-3P-arach + 0.0217 1-acylglycerol-3P-cis-vac + 0.0023 1-acylglycerol-3P-dihomo-gamma + 0.0001 1-acylglycerol-3P-docosa + 0.0001 1-acylglycerol-3P-eico + 0.003 1-acylglycerol-3P-gamma-lin + 0.0001 1-acylglycerol-3P-heneico + 0.0001 1-acylglycerol-3P-heptade + 0.0001 1-acylglycerol-3P-hexacosa + 0.0001 1-acylglycerol-3P-hexecose + 0.0001 1-acylglycerol-3P-laur + 0.281 1-acylglycerol-3P-lin + 0.0119 1-acylglycerol-3P-linolen + 0.0024 1-acylglycerol-3P-myrist + 0.0001 1-acylglycerol-3P-nanode + 0.4226 1-acylglycerol-3P-ol + 0.12 1-acylglycerol-3P-palm + 0.0001 1-acylglycerol-3P-palmn + 0.0001 1-acylglycerol-3P-pentade + 0.0384 1-acylglycerol-3P-stea + 0.0001 1-acylglycerol-3P-tetraco + 0.0001 1-acylglycerol-3P-trico + 0.0001 1-acylglycerol-3P-tridec -> 1-acylglycerol-3P-bile-PC pool | cytosol | - | - | 3111757
MAR10035: 1-acylglycerol-3-phosphate pool formation and breakdown | 1-acylglycerol-3P pool <-> 0.0004 1-acylglycerol-3P-10,13,16,19-doco + 0.0004 1-acylglycerol-3P-10,13,16-docosa + 0.0004 1-acylglycerol-3P-10-heptade + 0.0004 1-acylglycerol-3P-11,14,17-eico + 0.0004 1-acylglycerol-3P-11,14-eicosa + 0.0004 1-acylglycerol-3P-11-docose + 0.0004 1-acylglycerol-3P-11-eico + 0.0004 1-acylglycerol-3P-12,15,18,21-tetra + 0.0004 1-acylglycerol-3P-13,16,19-doco + 0.0004 1-acylglycerol-3P-13,16-docosa + 0.0004 1-acylglycerol-3P-13-docose + 0.0004 1-acylglycerol-3P-13-eicose + 0.0004 1-acylglycerol-3P-13-octade + 0.0004 1-acylglycerol-3P-15-tetra + 0.0278 1-acylglycerol-3P-4,7,10,13,16,19-doco + 0.0038 1-acylglycerol-3P-4,7,10,13,16-docosa + 0.0116 1-acylglycerol-3P-5,8,11,14,17-eico + 0.0004 1-acylglycerol-3P-5,8,11-eico + 0.0004 1-acylglycerol-3P-5-tetrade + 0.0004 1-acylglycerol-3P-6,9,12,15,18,21-tetra + 0.0004 1-acylglycerol-3P-6,9,12,15,18-tetraco + 0.0025 1-acylglycerol-3P-6,9,12,15-octa + 0.0004 1-acylglycerol-3P-6,9-octa + 0.0059 1-acylglycerol-3P-7,10,13,16,19-docosa + 0.0014 1-acylglycerol-3P-7,10,13,16-docosa + 0.0004 1-acylglycerol-3P-7-hexade + 0.0004 1-acylglycerol-3P-7-octade + 0.0004 1-acylglycerol-3P-7-tetrade + 0.0115 1-acylglycerol-3P-8,11,14,17-eico + 0.0004 1-acylglycerol-3P-8,11-eico + 0.0004 1-acylglycerol-3P-9,12,15,18,21-tetra + 0.0004 1-acylglycerol-3P-9,12,15,18-tetraco + 0.0004 1-acylglycerol-3P-9-eicose + 0.0004 1-acylglycerol-3P-9-heptade + 0.0004 1-acylglycerol-3P-9-octade + 0.0004 1-acylglycerol-3P-9-tetrade + 0.1083 1-acylglycerol-3P-arach + 0.025 1-acylglycerol-3P-cis-vac + 0.0215 1-acylglycerol-3P-dihomo-gamma + 0.0004 1-acylglycerol-3P-docosa + 0.0004 1-acylglycerol-3P-eico + 0.0029 1-acylglycerol-3P-gamma-lin + 0.0004 1-acylglycerol-3P-heneico + 0.0004 1-acylglycerol-3P-heptade + 0.0004 1-acylglycerol-3P-hexacosa + 0.0004 1-acylglycerol-3P-hexecose + 0.0004 1-acylglycerol-3P-laur + 0.1915 1-acylglycerol-3P-lin + 0.0084 1-acylglycerol-3P-linolen + 0.0133 1-acylglycerol-3P-myrist + 0.0004 1-acylglycerol-3P-nanode + 0.1545 1-acylglycerol-3P-ol + 0.222 1-acylglycerol-3P-palm + 0.0219 1-acylglycerol-3P-palmn + 0.0004 1-acylglycerol-3P-pentade + 0.1498 1-acylglycerol-3P-stea + 0.0004 1-acylglycerol-3P-tetraco + 0.0004 1-acylglycerol-3P-trico + 0.0004 1-acylglycerol-3P-tridec | cytosol | - | - | -
MAR00545: acyl-CoA-CL pool (liver tissue) formation | 0.0001 (10Z)-heptadecenoyl-CoA + 0.0001 (11Z)-docosenoyl-CoA + 0.0001 (11Z)-eicosenoyl-CoA + 0.0001 (11Z,14Z)-eicosadienoyl-CoA + 0.0001 (11Z,14Z,17Z)-eicosatrienoyl-CoA + 0.0001 (13Z)-docosenoyl-CoA + 0.0001 (13Z)-eicosenoyl-CoA + 0.0001 (13Z)-octadecenoyl-CoA + 0.0001 (13Z,16Z)-docosadienoyl-CoA + 0.0001 (15Z)-tetracosenoyl-CoA + 0.0008 (4Z,7Z,10Z,13Z,16Z)-docosapentaenoyl-CoA + 0.0268 (4Z,7Z,10Z,13Z,16Z,19Z)-docosahexaenoyl-CoA + 0.0001 (5Z,8Z,11Z)-eicosatrienoyl-CoA + 0.0068 (5Z,8Z,11Z,14Z,17Z)-eicosapentaenoyl-CoA + 0.0001 (6Z,9Z)-octadecadienoyl-CoA + 0.0024 (6Z,9Z,12Z,15Z)-octadecatetraenoyl-CoA + 0.0001 (6Z,9Z,12Z,15Z,18Z)-tetracosapentaenoyl-CoA + 0.0001 (6Z,9Z,12Z,15Z,18Z,21Z)-tetracosahexaenoyl-CoA + 0.0001 (7Z)-octadecenoyl-CoA + 0.0001 (7Z)-tetradecenoyl-CoA + 0.0008 (7Z,10Z,13Z,16Z)-docosatetraenoyl-CoA + 0.0053 (7Z,10Z,13Z,16Z,19Z)-docosapentaenoyl-CoA + 0.0001 (8Z,11Z)-eicosadienoyl-CoA + 0.0001 (8Z,11Z,14Z,17Z)-eicosatetraenoyl-CoA + 0.0001 (9E)-octadecenoyl-CoA + 0.0001 (9E)-tetradecenoyl-CoA + 0.0001 (9Z,12Z,15Z,18Z)-tetracosatetraenoyl-CoA + 0.0001 (9Z,12Z,15Z,18Z,21Z)-tetracosapentaenoyl-CoA + 0.0001 10,13,16,19-docosatetraenoyl-CoA + 0.0001 10,13,16-docosatrienoyl-CoA + 0.0001 12,15,18,21-tetracosatetraenoyl-CoA + 0.0001 13,16,19-docosatrienoyl-CoA + 0.0001 5-tetradecenoyl-CoA + 0.0288 7-hexadecenoyl-CoA + 0.0001 9-eicosenoyl-CoA + 0.0001 9-heptadecenoyl-CoA + 0.0544 arachidonyl-CoA + 0.0241 cis-vaccenoyl-CoA + 0.0091 dihomo-gamma-linolenoyl-CoA + 0.0001 docosanoyl-CoA + 0.0001 eicosanoyl-CoA + 0.0048 gamma-linolenoyl-CoA + 0.0001 heneicosanoyl-CoA + 0.0001 heptadecanoyl-CoA + 0.0001 hexacosanoyl-CoA + 0.0001 hexacosenoyl-CoA + 0.0001 lauroyl-CoA + 0.0031 linolenoyl-CoA + 0.16 linoleoyl-CoA + 0.0174 myristoyl-CoA + 0.0001 nonadecanoyl-CoA + 0.2632 oleoyl-CoA + 0.0001 palmitoleoyl-CoA + 0.27 palmitoyl-CoA + 0.0001 pentadecanoyl-CoA + 0.118 stearoyl-CoA + 0.0001 tetracosanoyl-CoA + 0.0001 tricosanoyl-CoA + 0.0001 tridecanoyl-CoA -> acyl-CoA-CL pool (liver tissue) | cytosol | - | - | 1550861
MAR00546: acyl-CoA-LD-TG2 pool (liver tissue) formation | 0.0001 (10Z)-heptadecenoyl-CoA + 0.0001 (11Z)-docosenoyl-CoA + 0.0001 (11Z)-eicosenoyl-CoA + 0.0001 (11Z,14Z)-eicosadienoyl-CoA + 0.0001 (11Z,14Z,17Z)-eicosatrienoyl-CoA + 0.0001 (13Z)-docosenoyl-CoA + 0.0001 (13Z)-eicosenoyl-CoA + 0.0001 (13Z)-octadecenoyl-CoA + 0.0001 (13Z,16Z)-docosadienoyl-CoA + 0.0001 (15Z)-tetracosenoyl-CoA + 0.0016 (4Z,7Z,10Z,13Z,16Z)-docosapentaenoyl-CoA + 0.0081 (4Z,7Z,10Z,13Z,16Z,19Z)-docosahexaenoyl-CoA + 0.0001 (5Z,8Z,11Z)-eicosatrienoyl-CoA + 0.0003 (5Z,8Z,11Z,14Z,17Z)-eicosapentaenoyl-CoA + 0.0001 (6Z,9Z)-octadecadienoyl-CoA + 0.0025 (6Z,9Z,12Z,15Z)-octadecatetraenoyl-CoA + 0.0001 (6Z,9Z,12Z,15Z,18Z)-tetracosapentaenoyl-CoA + 0.0001 (6Z,9Z,12Z,15Z,18Z,21Z)-tetracosahexaenoyl-CoA + 0.0001 (7Z)-octadecenoyl-CoA + 0.0001 (7Z)-tetradecenoyl-CoA + 0.0032 (7Z,10Z,13Z,16Z)-docosatetraenoyl-CoA + 0.0018 (7Z,10Z,13Z,16Z,19Z)-docosapentaenoyl-CoA + 0.0001 (8Z,11Z)-eicosadienoyl-CoA + 0.0001 (8Z,11Z,14Z,17Z)-eicosatetraenoyl-CoA + 0.0001 (9E)-octadecenoyl-CoA + 0.0001 (9E)-tetradecenoyl-CoA + 0.0001 (9Z,12Z,15Z,18Z)-tetracosatetraenoyl-CoA + 0.0001 (9Z,12Z,15Z,18Z,21Z)-tetracosapentaenoyl-CoA + 0.0001 10,13,16,19-docosatetraenoyl-CoA + 0.0001 10,13,16-docosatrienoyl-CoA + 0.0001 12,15,18,21-tetracosatetraenoyl-CoA + 0.0001 13,16,19-docosatrienoyl-CoA + 0.0001 5-tetradecenoyl-CoA + 0.0229 7-hexadecenoyl-CoA + 0.0001 9-eicosenoyl-CoA + 0.0001 9-heptadecenoyl-CoA + 0.0521 arachidonyl-CoA + 0.0217 cis-vaccenoyl-CoA + 0.0023 dihomo-gamma-linolenoyl-CoA + 0.0001 docosanoyl-CoA + 0.0001 eicosanoyl-CoA + 0.003 gamma-linolenoyl-CoA + 0.0001 heneicosanoyl-CoA + 0.0001 heptadecanoyl-CoA + 0.0001 hexacosanoyl-CoA + 0.0001 hexacosenoyl-CoA + 0.0001 lauroyl-CoA + 0.0119 linolenoyl-CoA + 0.281 linoleoyl-CoA + 0.0024 myristoyl-CoA + 0.0001 nonadecanoyl-CoA + 0.4226 oleoyl-CoA + 0.0001 palmitoleoyl-CoA + 0.12 palmitoyl-CoA + 0.0001 pentadecanoyl-CoA + 0.0384 stearoyl-CoA + 0.0001 tetracosanoyl-CoA + 0.0001 tricosanoyl-CoA + 0.0001 tridecanoyl-CoA -> acyl-CoA-LD-TG2 pool (liver tissue) | cytosol | - | - | 16137923
MAR00547: acyl-CoA-LD-TG3 pool (liver tissue) formation | 0.0001 (10Z)-heptadecenoyl-CoA + 0.0001 (11Z)-docosenoyl-CoA + 0.0001 (11Z)-eicosenoyl-CoA + 0.0001 (11Z,14Z)-eicosadienoyl-CoA + 0.0001 (11Z,14Z,17Z)-eicosatrienoyl-CoA + 0.0001 (13Z)-docosenoyl-CoA + 0.0001 (13Z)-eicosenoyl-CoA + 0.0001 (13Z)-octadecenoyl-CoA + 0.0001 (13Z,16Z)-docosadienoyl-CoA + 0.0001 (15Z)-tetracosenoyl-CoA + 0.0011 (4Z,7Z,10Z,13Z,16Z)-docosapentaenoyl-CoA + 0.0221 (4Z,7Z,10Z,13Z,16Z,19Z)-docosahexaenoyl-CoA + 0.0001 (5Z,8Z,11Z)-eicosatrienoyl-CoA + 0.0035 (5Z,8Z,11Z,14Z,17Z)-eicosapentaenoyl-CoA + 0.0001 (6Z,9Z)-octadecadienoyl-CoA + 0.0026 (6Z,9Z,12Z,15Z)-octadecatetraenoyl-CoA + 0.0001 (6Z,9Z,12Z,15Z,18Z)-tetracosapentaenoyl-CoA + 0.0001 (6Z,9Z,12Z,15Z,18Z,21Z)-tetracosahexaenoyl-CoA + 0.0001 (7Z)-octadecenoyl-CoA + 0.0001 (7Z)-tetradecenoyl-CoA + 0.0022 (7Z,10Z,13Z,16Z)-docosatetraenoyl-CoA + 0.0038 (7Z,10Z,13Z,16Z,19Z)-docosapentaenoyl-CoA + 0.0001 (8Z,11Z)-eicosadienoyl-CoA + 0.0001 (8Z,11Z,14Z,17Z)-eicosatetraenoyl-CoA + 0.0001 (9E)-octadecenoyl-CoA + 0.0001 (9E)-tetradecenoyl-CoA + 0.0001 (9Z,12Z,15Z,18Z)-tetracosatetraenoyl-CoA + 0.0001 (9Z,12Z,15Z,18Z,21Z)-tetracosapentaenoyl-CoA + 0.0001 10,13,16,19-docosatetraenoyl-CoA + 0.0001 10,13,16-docosatrienoyl-CoA + 0.0001 12,15,18,21-tetracosatetraenoyl-CoA + 0.0001 13,16,19-docosatrienoyl-CoA + 0.0001 5-tetradecenoyl-CoA + 0.014 7-hexadecenoyl-CoA + 0.0001 9-eicosenoyl-CoA + 0.0001 9-heptadecenoyl-CoA + 0.0264 arachidonyl-CoA + 0.0194 cis-vaccenoyl-CoA + 0.0141 dihomo-gamma-linolenoyl-CoA + 0.0001 docosanoyl-CoA + 0.0001 eicosanoyl-CoA + 0.0081 gamma-linolenoyl-CoA + 0.0001 heneicosanoyl-CoA + 0.0001 heptadecanoyl-CoA + 0.0001 hexacosanoyl-CoA + 0.0001 hexacosenoyl-CoA + 0.0001 lauroyl-CoA + 0.0023 linolenoyl-CoA + 0.278 linoleoyl-CoA + 0.003 myristoyl-CoA + 0.0001 nonadecanoyl-CoA + 0.4519 oleoyl-CoA + 0.0001 palmitoleoyl-CoA + 0.0849 palmitoyl-CoA + 0.0001 pentadecanoyl-CoA + 0.0584 stearoyl-CoA + 0.0001 tetracosanoyl-CoA + 0.0001 tricosanoyl-CoA + 0.0001 tridecanoyl-CoA -> acyl-CoA-LD-TG3 pool (liver tissue) | cytosol | - | - | 16137924
MAR00548: acyl-CoA-LD-PC pool (liver tissue) formation | 0.0005 (10Z)-heptadecenoyl-CoA + 0.0005 (11Z)-docosenoyl-CoA + 0.0005 (11Z)-eicosenoyl-CoA + 0.0005 (11Z,14Z)-eicosadienoyl-CoA + 0.0005 (11Z,14Z,17Z)-eicosatrienoyl-CoA + 0.0005 (13Z)-docosenoyl-CoA + 0.0005 (13Z)-eicosenoyl-CoA + 0.0005 (13Z)-octadecenoyl-CoA + 0.0005 (13Z,16Z)-docosadienoyl-CoA + 0.0005 (15Z)-tetracosenoyl-CoA + 0.0039 (4Z,7Z,10Z,13Z,16Z)-docosapentaenoyl-CoA + 0.0252 (4Z,7Z,10Z,13Z,16Z,19Z)-docosahexaenoyl-CoA + 0.0005 (5Z,8Z,11Z)-eicosatrienoyl-CoA + 0.0109 (5Z,8Z,11Z,14Z,17Z)-eicosapentaenoyl-CoA + 0.0005 (6Z,9Z)-octadecadienoyl-CoA + 0.0026 (6Z,9Z,12Z,15Z)-octadecatetraenoyl-CoA + 0.0005 (6Z,9Z,12Z,15Z,18Z)-tetracosapentaenoyl-CoA + 0.0005 (6Z,9Z,12Z,15Z,18Z,21Z)-tetracosahexaenoyl-CoA + 0.0005 (7Z)-octadecenoyl-CoA + 0.0005 (7Z)-tetradecenoyl-CoA + 0.0011 (7Z,10Z,13Z,16Z)-docosatetraenoyl-CoA + 0.0056 (7Z,10Z,13Z,16Z,19Z)-docosapentaenoyl-CoA + 0.0005 (8Z,11Z)-eicosadienoyl-CoA + 0.0178 (8Z,11Z,14Z,17Z)-eicosatetraenoyl-CoA + 0.0005 (9E)-octadecenoyl-CoA + 0.0005 (9E)-tetradecenoyl-CoA + 0.0005 (9Z,12Z,15Z,18Z)-tetracosatetraenoyl-CoA + 0.0005 (9Z,12Z,15Z,18Z,21Z)-tetracosapentaenoyl-CoA + 0.0005 10,13,16,19-docosatetraenoyl-CoA + 0.0005 10,13,16-docosatrienoyl-CoA + 0.0005 12,15,18,21-tetracosatetraenoyl-CoA + 0.0005 13,16,19-docosatrienoyl-CoA + 0.0005 5-tetradecenoyl-CoA + 0.0105 7-hexadecenoyl-CoA + 0.0005 9-eicosenoyl-CoA + 0.0005 9-heptadecenoyl-CoA + 0.0709 arachidonyl-CoA + 0.0271 cis-vaccenoyl-CoA + 0.0228 dihomo-gamma-linolenoyl-CoA + 0.0005 docosanoyl-CoA + 0.0005 eicosanoyl-CoA + 0.0036 gamma-linolenoyl-CoA + 0.0005 heneicosanoyl-CoA + 0.0005 heptadecanoyl-CoA + 0.0005 hexacosanoyl-CoA + 0.0005 hexacosenoyl-CoA + 0.0005 lauroyl-CoA + 0.0047 linolenoyl-CoA + 0.2479 linoleoyl-CoA + 0.0054 myristoyl-CoA + 0.0005 nonadecanoyl-CoA + 0.1143 oleoyl-CoA + 0.0005 palmitoleoyl-CoA + 0.2781 palmitoyl-CoA + 0.0005 pentadecanoyl-CoA + 0.1271 stearoyl-CoA + 0.0005 tetracosanoyl-CoA + 0.0005 tricosanoyl-CoA + 0.0005 tridecanoyl-CoA -> acyl-CoA-LD-PC pool (liver tissue) | cytosol | - | - | 16137925
MAR00549: acyl-CoA-LD-PE pool (liver tissue) formation | 0.0005 (10Z)-heptadecenoyl-CoA + 0.0005 (11Z)-docosenoyl-CoA + 0.0005 (11Z)-eicosenoyl-CoA + 0.0005 (11Z,14Z)-eicosadienoyl-CoA + 0.0005 (11Z,14Z,17Z)-eicosatrienoyl-CoA + 0.0005 (13Z)-docosenoyl-CoA + 0.0005 (13Z)-eicosenoyl-CoA + 0.0005 (13Z)-octadecenoyl-CoA + 0.0005 (13Z,16Z)-docosadienoyl-CoA + 0.0005 (15Z)-tetracosenoyl-CoA + 0.0052 (4Z,7Z,10Z,13Z,16Z)-docosapentaenoyl-CoA + 0.0459 (4Z,7Z,10Z,13Z,16Z,19Z)-docosahexaenoyl-CoA + 0.0005 (5Z,8Z,11Z)-eicosatrienoyl-CoA + 0.0221 (5Z,8Z,11Z,14Z,17Z)-eicosapentaenoyl-CoA + 0.0005 (6Z,9Z)-octadecadienoyl-CoA + 0.0025 (6Z,9Z,12Z,15Z)-octadecatetraenoyl-CoA + 0.0005 (6Z,9Z,12Z,15Z,18Z)-tetracosapentaenoyl-CoA + 0.0005 (6Z,9Z,12Z,15Z,18Z,21Z)-tetracosahexaenoyl-CoA + 0.0005 (7Z)-octadecenoyl-CoA + 0.0005 (7Z)-tetradecenoyl-CoA + 0.0007 (7Z,10Z,13Z,16Z)-docosatetraenoyl-CoA + 0.0067 (7Z,10Z,13Z,16Z,19Z)-docosapentaenoyl-CoA + 0.0005 (8Z,11Z)-eicosadienoyl-CoA + 0.0163 (8Z,11Z,14Z,17Z)-eicosatetraenoyl-CoA + 0.0005 (9E)-octadecenoyl-CoA + 0.0005 (9E)-tetradecenoyl-CoA + 0.0005 (9Z,12Z,15Z,18Z)-tetracosatetraenoyl-CoA + 0.0005 (9Z,12Z,15Z,18Z,21Z)-tetracosapentaenoyl-CoA + 0.0005 10,13,16,19-docosatetraenoyl-CoA + 0.0005 10,13,16-docosatrienoyl-CoA + 0.0005 12,15,18,21-tetracosatetraenoyl-CoA + 0.0005 13,16,19-docosatrienoyl-CoA + 0.0005 5-tetradecenoyl-CoA + 0.0327 7-hexadecenoyl-CoA + 0.0005 9-eicosenoyl-CoA + 0.0005 9-heptadecenoyl-CoA + 0.2125 arachidonyl-CoA + 0.0285 cis-vaccenoyl-CoA + 0.0411 dihomo-gamma-linolenoyl-CoA + 0.0005 docosanoyl-CoA + 0.0005 eicosanoyl-CoA + 0.0011 gamma-linolenoyl-CoA + 0.0005 heneicosanoyl-CoA + 0.0005 heptadecanoyl-CoA + 0.0005 hexacosanoyl-CoA + 0.0005 hexacosenoyl-CoA + 0.0005 lauroyl-CoA + 0.0166 linolenoyl-CoA + 0.1312 linoleoyl-CoA + 0.0319 myristoyl-CoA + 0.0005 nonadecanoyl-CoA + 0.0619 oleoyl-CoA + 0.0005 palmitoleoyl-CoA + 0.1243 palmitoyl-CoA + 0.0005 pentadecanoyl-CoA + 0.1983 stearoyl-CoA + 0.0005 tetracosanoyl-CoA + 0.0005 tricosanoyl-CoA + 0.0005 tridecanoyl-CoA -> acyl-CoA-LD-PE pool (liver tissue) | cytosol | - | - | 16137926
MAR00550: acyl-CoA-LD-PS pool (liver tissue) formation | 0.0005 (10Z)-heptadecenoyl-CoA + 0.0005 (11Z)-docosenoyl-CoA + 0.0005 (11Z)-eicosenoyl-CoA + 0.0005 (11Z,14Z)-eicosadienoyl-CoA + 0.0005 (11Z,14Z,17Z)-eicosatrienoyl-CoA + 0.0005 (13Z)-docosenoyl-CoA + 0.0005 (13Z)-eicosenoyl-CoA + 0.0005 (13Z)-octadecenoyl-CoA + 0.0005 (13Z,16Z)-docosadienoyl-CoA + 0.0005 (15Z)-tetracosenoyl-CoA + 0.0055 (4Z,7Z,10Z,13Z,16Z)-docosapentaenoyl-CoA + 0.0931 (4Z,7Z,10Z,13Z,16Z,19Z)-docosahexaenoyl-CoA + 0.0005 (5Z,8Z,11Z)-eicosatrienoyl-CoA + 0.0286 (5Z,8Z,11Z,14Z,17Z)-eicosapentaenoyl-CoA + 0.0005 (6Z,9Z)-octadecadienoyl-CoA + 0.0025 (6Z,9Z,12Z,15Z)-octadecatetraenoyl-CoA + 0.0005 (6Z,9Z,12Z,15Z,18Z)-tetracosapentaenoyl-CoA + 0.0005 (6Z,9Z,12Z,15Z,18Z,21Z)-tetracosahexaenoyl-CoA + 0.0005 (7Z)-octadecenoyl-CoA + 0.0005 (7Z)-tetradecenoyl-CoA + 0.0043 (7Z,10Z,13Z,16Z)-docosatetraenoyl-CoA + 0.0329 (7Z,10Z,13Z,16Z,19Z)-docosapentaenoyl-CoA + 0.0005 (8Z,11Z)-eicosadienoyl-CoA + 0.0174 (8Z,11Z,14Z,17Z)-eicosatetraenoyl-CoA + 0.0005 (9E)-octadecenoyl-CoA + 0.0005 (9E)-tetradecenoyl-CoA + 0.0005 (9Z,12Z,15Z,18Z)-tetracosatetraenoyl-CoA + 0.0005 (9Z,12Z,15Z,18Z,21Z)-tetracosapentaenoyl-CoA + 0.0005 10,13,16,19-docosatetraenoyl-CoA + 0.0005 10,13,16-docosatrienoyl-CoA + 0.0005 12,15,18,21-tetracosatetraenoyl-CoA + 0.0005 13,16,19-docosatrienoyl-CoA + 0.0005 5-tetradecenoyl-CoA + 0.0058 7-hexadecenoyl-CoA + 0.0005 9-eicosenoyl-CoA + 0.0005 9-heptadecenoyl-CoA + 0.2005 arachidonyl-CoA + 0.0131 cis-vaccenoyl-CoA + 0.0089 dihomo-gamma-linolenoyl-CoA + 0.0005 docosanoyl-CoA + 0.0005 eicosanoyl-CoA + 0.0011 gamma-linolenoyl-CoA + 0.0005 heneicosanoyl-CoA + 0.0005 heptadecanoyl-CoA + 0.0005 hexacosanoyl-CoA + 0.0005 hexacosenoyl-CoA + 0.0005 lauroyl-CoA + 0.0035 linolenoyl-CoA + 0.0177 linoleoyl-CoA + 0.0055 myristoyl-CoA + 0.0005 nonadecanoyl-CoA + 0.0323 oleoyl-CoA + 0.0005 palmitoleoyl-CoA + 0.0337 palmitoyl-CoA + 0.0005 pentadecanoyl-CoA + 0.4731 stearoyl-CoA + 0.0005 tetracosanoyl-CoA + 0.0005 tricosanoyl-CoA + 0.0005 tridecanoyl-CoA -> acyl-CoA-LD-PS pool (liver tissue) | cytosol | - | - | 16137927
MAR00551: acyl-CoA-LD-PI pool (liver tissue) formation | 0.0005 (10Z)-heptadecenoyl-CoA + 0.0005 (11Z)-docosenoyl-CoA + 0.0005 (11Z)-eicosenoyl-CoA + 0.0005 (11Z,14Z)-eicosadienoyl-CoA + 0.0005 (11Z,14Z,17Z)-eicosatrienoyl-CoA + 0.0005 (13Z)-docosenoyl-CoA + 0.0005 (13Z)-eicosenoyl-CoA + 0.0005 (13Z)-octadecenoyl-CoA + 0.0005 (13Z,16Z)-docosadienoyl-CoA + 0.0005 (15Z)-tetracosenoyl-CoA + 0.0124 (4Z,7Z,10Z,13Z,16Z)-docosapentaenoyl-CoA + 0.0269 (4Z,7Z,10Z,13Z,16Z,19Z)-docosahexaenoyl-CoA + 0.0005 (5Z,8Z,11Z)-eicosatrienoyl-CoA + 0.0043 (5Z,8Z,11Z,14Z,17Z)-eicosapentaenoyl-CoA + 0.0005 (6Z,9Z)-octadecadienoyl-CoA + 0.0027 (6Z,9Z,12Z,15Z)-octadecatetraenoyl-CoA + 0.0005 (6Z,9Z,12Z,15Z,18Z)-tetracosapentaenoyl-CoA + 0.0005 (6Z,9Z,12Z,15Z,18Z,21Z)-tetracosahexaenoyl-CoA + 0.0005 (7Z)-octadecenoyl-CoA + 0.0005 (7Z)-tetradecenoyl-CoA + 0.0031 (7Z,10Z,13Z,16Z)-docosatetraenoyl-CoA + 0.0101 (7Z,10Z,13Z,16Z,19Z)-docosapentaenoyl-CoA + 0.0005 (8Z,11Z)-eicosadienoyl-CoA + 0.0179 (8Z,11Z,14Z,17Z)-eicosatetraenoyl-CoA + 0.0005 (9E)-octadecenoyl-CoA + 0.0005 (9E)-tetradecenoyl-CoA + 0.0005 (9Z,12Z,15Z,18Z)-tetracosatetraenoyl-CoA + 0.0005 (9Z,12Z,15Z,18Z,21Z)-tetracosapentaenoyl-CoA + 0.0005 10,13,16,19-docosatetraenoyl-CoA + 0.0005 10,13,16-docosatrienoyl-CoA + 0.0005 12,15,18,21-tetracosatetraenoyl-CoA + 0.0005 13,16,19-docosatrienoyl-CoA + 0.0005 5-tetradecenoyl-CoA + 0.0053 7-hexadecenoyl-CoA + 0.0005 9-eicosenoyl-CoA + 0.0005 9-heptadecenoyl-CoA + 0.2118 arachidonyl-CoA + 0.0266 cis-vaccenoyl-CoA + 0.0228 dihomo-gamma-linolenoyl-CoA + 0.0005 docosanoyl-CoA + 0.0005 eicosanoyl-CoA + 0.0012 gamma-linolenoyl-CoA + 0.0005 heneicosanoyl-CoA + 0.0005 heptadecanoyl-CoA + 0.0005 hexacosanoyl-CoA + 0.0005 hexacosenoyl-CoA + 0.0005 lauroyl-CoA + 0.0019 linolenoyl-CoA + 0.0678 linoleoyl-CoA + 0.0056 myristoyl-CoA + 0.0005 nonadecanoyl-CoA + 0.136 oleoyl-CoA + 0.0005 palmitoleoyl-CoA + 0.0678 palmitoyl-CoA + 0.0005 pentadecanoyl-CoA + 0.3553 stearoyl-CoA + 0.0005 tetracosanoyl-CoA + 0.0005 tricosanoyl-CoA + 0.0005 tridecanoyl-CoA -> acyl-CoA-LD-PI pool (liver tissue) | cytosol | - | - | 16137928
MAR00552: acyl-CoA-LD-SM pool (liver tissue) formation | 0.002 (10Z)-heptadecenoyl-CoA + 0.002 (11Z)-docosenoyl-CoA + 0.002 (11Z)-eicosenoyl-CoA + 0.002 (11Z,14Z)-eicosadienoyl-CoA + 0.002 (11Z,14Z,17Z)-eicosatrienoyl-CoA + 0.002 (13Z)-docosenoyl-CoA + 0.002 (13Z)-eicosenoyl-CoA + 0.002 (13Z)-octadecenoyl-CoA + 0.002 (13Z,16Z)-docosadienoyl-CoA + 0.002 (15Z)-tetracosenoyl-CoA + 0.002 (4Z,7Z,10Z,13Z,16Z)-docosapentaenoyl-CoA + 0.003 (4Z,7Z,10Z,13Z,16Z,19Z)-docosahexaenoyl-CoA + 0.002 (5Z,8Z,11Z)-eicosatrienoyl-CoA + 0.0068 (5Z,8Z,11Z,14Z,17Z)-eicosapentaenoyl-CoA + 0.002 (6Z,9Z)-octadecadienoyl-CoA + 0.002 (6Z,9Z,12Z,15Z)-octadecatetraenoyl-CoA + 0.002 (6Z,9Z,12Z,15Z,18Z)-tetracosapentaenoyl-CoA + 0.002 (6Z,9Z,12Z,15Z,18Z,21Z)-tetracosahexaenoyl-CoA + 0.002 (7Z)-octadecenoyl-CoA + 0.002 (7Z)-tetradecenoyl-CoA + 0.002 (7Z,10Z,13Z,16Z)-docosatetraenoyl-CoA + 0.002 (7Z,10Z,13Z,16Z,19Z)-docosapentaenoyl-CoA + 0.002 (8Z,11Z)-eicosadienoyl-CoA + 0.002 (8Z,11Z,14Z,17Z)-eicosatetraenoyl-CoA + 0.002 (9E)-octadecenoyl-CoA + 0.002 (9E)-tetradecenoyl-CoA + 0.002 (9Z,12Z,15Z,18Z)-tetracosatetraenoyl-CoA + 0.002 (9Z,12Z,15Z,18Z,21Z)-tetracosapentaenoyl-CoA + 0.002 10,13,16,19-docosatetraenoyl-CoA + 0.002 10,13,16-docosatrienoyl-CoA + 0.002 12,15,18,21-tetracosatetraenoyl-CoA + 0.002 13,16,19-docosatrienoyl-CoA + 0.002 5-tetradecenoyl-CoA + 0.0358 7-hexadecenoyl-CoA + 0.002 9-eicosenoyl-CoA + 0.002 9-heptadecenoyl-CoA + 0.0136 arachidonyl-CoA + 0.0453 cis-vaccenoyl-CoA + 0.002 dihomo-gamma-linolenoyl-CoA + 0.002 docosanoyl-CoA + 0.002 eicosanoyl-CoA + 0.002 gamma-linolenoyl-CoA + 0.002 heneicosanoyl-CoA + 0.002 heptadecanoyl-CoA + 0.002 hexacosanoyl-CoA + 0.002 hexacosenoyl-CoA + 0.002 lauroyl-CoA + 0.0075 linolenoyl-CoA + 0.025 linoleoyl-CoA + 0.011 myristoyl-CoA + 0.002 nonadecanoyl-CoA + 0.061 oleoyl-CoA + 0.002 palmitoleoyl-CoA + 0.557 palmitoyl-CoA + 0.002 pentadecanoyl-CoA + 0.138 stearoyl-CoA + 0.002 tetracosanoyl-CoA + 0.002 tricosanoyl-CoA + 0.002 tridecanoyl-CoA -> acyl-CoA-LD-SM pool (liver tissue) | cytosol | - | - | 16137929
MAR00553: acyl-CoA-bile-PC pool formation | 0.0001 (10Z)-heptadecenoyl-CoA + 0.0001 (11Z)-docosenoyl-CoA + 0.0001 (11Z)-eicosenoyl-CoA + 0.0001 (11Z,14Z)-eicosadienoyl-CoA + 0.0001 (11Z,14Z,17Z)-eicosatrienoyl-CoA + 0.0001 (13Z)-docosenoyl-CoA + 0.0001 (13Z)-eicosenoyl-CoA + 0.0001 (13Z)-octadecenoyl-CoA + 0.0001 (13Z,16Z)-docosadienoyl-CoA + 0.0001 (15Z)-tetracosenoyl-CoA + 0.0016 (4Z,7Z,10Z,13Z,16Z)-docosapentaenoyl-CoA + 0.0081 (4Z,7Z,10Z,13Z,16Z,19Z)-docosahexaenoyl-CoA + 0.0001 (5Z,8Z,11Z)-eicosatrienoyl-CoA + 0.0003 (5Z,8Z,11Z,14Z,17Z)-eicosapentaenoyl-CoA + 0.0001 (6Z,9Z)-octadecadienoyl-CoA + 0.0025 (6Z,9Z,12Z,15Z)-octadecatetraenoyl-CoA + 0.0001 (6Z,9Z,12Z,15Z,18Z)-tetracosapentaenoyl-CoA + 0.0001 (6Z,9Z,12Z,15Z,18Z,21Z)-tetracosahexaenoyl-CoA + 0.0001 (7Z)-octadecenoyl-CoA + 0.0001 (7Z)-tetradecenoyl-CoA + 0.0032 (7Z,10Z,13Z,16Z)-docosatetraenoyl-CoA + 0.0018 (7Z,10Z,13Z,16Z,19Z)-docosapentaenoyl-CoA + 0.0001 (8Z,11Z)-eicosadienoyl-CoA + 0.0001 (8Z,11Z,14Z,17Z)-eicosatetraenoyl-CoA + 0.0001 (9E)-octadecenoyl-CoA + 0.0001 (9E)-tetradecenoyl-CoA + 0.0001 (9Z,12Z,15Z,18Z)-tetracosatetraenoyl-CoA + 0.0001 (9Z,12Z,15Z,18Z,21Z)-tetracosapentaenoyl-CoA + 0.0001 10,13,16,19-docosatetraenoyl-CoA + 0.0001 10,13,16-docosatrienoyl-CoA + 0.0001 12,15,18,21-tetracosatetraenoyl-CoA + 0.0001 13,16,19-docosatrienoyl-CoA + 0.0001 5-tetradecenoyl-CoA + 0.0229 7-hexadecenoyl-CoA + 0.0001 9-eicosenoyl-CoA + 0.0001 9-heptadecenoyl-CoA + 0.0521 arachidonyl-CoA + 0.0217 cis-vaccenoyl-CoA + 0.0023 dihomo-gamma-linolenoyl-CoA + 0.0001 docosanoyl-CoA + 0.0001 eicosanoyl-CoA + 0.003 gamma-linolenoyl-CoA + 0.0001 heneicosanoyl-CoA + 0.0001 heptadecanoyl-CoA + 0.0001 hexacosanoyl-CoA + 0.0001 hexacosenoyl-CoA + 0.0001 lauroyl-CoA + 0.0119 linolenoyl-CoA + 0.281 linoleoyl-CoA + 0.0024 myristoyl-CoA + 0.0001 nonadecanoyl-CoA + 0.4226 oleoyl-CoA + 0.0001 palmitoleoyl-CoA + 0.12 palmitoyl-CoA + 0.0001 pentadecanoyl-CoA + 0.0384 stearoyl-CoA + 0.0001 tetracosanoyl-CoA + 0.0001 tricosanoyl-CoA + 0.0001 tridecanoyl-CoA -> acyl-CoA-bile-PC pool | cytosol | - | - | 3111757
MAR02930: carnitine O-palmitoyltransferase | (6Z,9Z,12Z,15Z,18Z,21Z)-tetracosahexaenoyl-CoA + L-carnitine <-> (6Z,9Z,12Z,15Z,18Z,21Z)-tetracosahexaenoylcarnitine + CoA | cytosol | 2.3.1.21 | CPT1A or CPT1C or CPT1B | -
MAR10036: acyl-CoA pool formation and breakdown | acyl-CoA pool <-> 0.0004 (10Z)-heptadecenoyl-CoA + 0.0004 (11Z)-docosenoyl-CoA + 0.0004 (11Z)-eicosenoyl-CoA + 0.0004 (11Z,14Z)-eicosadienoyl-CoA + 0.0004 (11Z,14Z,17Z)-eicosatrienoyl-CoA + 0.0004 (13Z)-docosenoyl-CoA + 0.0004 (13Z)-eicosenoyl-CoA + 0.0004 (13Z)-octadecenoyl-CoA + 0.0004 (13Z,16Z)-docosadienoyl-CoA + 0.0004 (15Z)-tetracosenoyl-CoA + 0.0038 (4Z,7Z,10Z,13Z,16Z)-docosapentaenoyl-CoA + 0.0278 (4Z,7Z,10Z,13Z,16Z,19Z)-docosahexaenoyl-CoA + 0.0004 (5Z,8Z,11Z)-eicosatrienoyl-CoA + 0.0116 (5Z,8Z,11Z,14Z,17Z)-eicosapentaenoyl-CoA + 0.0004 (6Z,9Z)-octadecadienoyl-CoA + 0.0025 (6Z,9Z,12Z,15Z)-octadecatetraenoyl-CoA + 0.0004 (6Z,9Z,12Z,15Z,18Z)-tetracosapentaenoyl-CoA + 0.0004 (6Z,9Z,12Z,15Z,18Z,21Z)-tetracosahexaenoyl-CoA + 0.0004 (7Z)-octadecenoyl-CoA + 0.0004 (7Z)-tetradecenoyl-CoA + 0.0014 (7Z,10Z,13Z,16Z)-docosatetraenoyl-CoA + 0.0059 (7Z,10Z,13Z,16Z,19Z)-docosapentaenoyl-CoA + 0.0004 (8Z,11Z)-eicosadienoyl-CoA + 0.0115 (8Z,11Z,14Z,17Z)-eicosatetraenoyl-CoA + 0.0004 (9E)-octadecenoyl-CoA + 0.0004 (9E)-tetradecenoyl-CoA + 0.0004 (9Z,12Z,15Z,18Z)-tetracosatetraenoyl-CoA + 0.0004 (9Z,12Z,15Z,18Z,21Z)-tetracosapentaenoyl-CoA + 0.0004 10,13,16,19-docosatetraenoyl-CoA + 0.0004 10,13,16-docosatrienoyl-CoA + 0.0004 12,15,18,21-tetracosatetraenoyl-CoA + 0.0004 13,16,19-docosatrienoyl-CoA + 0.0004 5-tetradecenoyl-CoA + 0.0004 7-hexadecenoyl-CoA + 0.0004 9-eicosenoyl-CoA + 0.0004 9-heptadecenoyl-CoA + 0.1083 arachidonyl-CoA + 0.025 cis-vaccenoyl-CoA + 0.0215 dihomo-gamma-linolenoyl-CoA + 0.0004 docosanoyl-CoA + 0.0004 eicosanoyl-CoA + 0.0029 gamma-linolenoyl-CoA + 0.0004 heneicosanoyl-CoA + 0.0004 heptadecanoyl-CoA + 0.0004 hexacosanoyl-CoA + 0.0004 hexacosenoyl-CoA + 0.0004 lauroyl-CoA + 0.0084 linolenoyl-CoA + 0.1915 linoleoyl-CoA + 0.0133 myristoyl-CoA + 0.0004 nonadecanoyl-CoA + 0.1545 oleoyl-CoA + 0.0219 palmitoleoyl-CoA + 0.222 palmitoyl-CoA + 0.0004 pentadecanoyl-CoA + 0.1498 stearoyl-CoA + 0.0004 tetracosanoyl-CoA + 0.0004 tricosanoyl-CoA + 0.0004 tridecanoyl-CoA | cytosol | - | - | -
MAR00497: glycerol-3-phosphate 1-O-acyltransferase ((10Z)-heptadecenoyl-CoA) | (10Z)-heptadecenoyl-CoA + sn-glycerol-3-phosphate -> 1-acylglycerol-3P-10-heptade + CoA | cytosol | 2.3.1.15 | GPAM or GPAT3 or GPAT4 or GPAT2 | 12573444, 17170135, 17389595
MAR02648: carnitine O-palmitoyltransferase ((10Z)-heptadecenoyl-CoA) | (10Z)-heptadecenoyl-CoA + L-carnitine <-> CoA + heptadecenoylcarnitine(7) | cytosol | 2.3.1.21 | CPT1A or CPT1C or CPT1B | -
MAR00516: glycerol-3-phosphate 1-O-acyltransferase ((11Z)-docosenoyl-CoA) | (11Z)-docosenoyl-CoA + sn-glycerol-3-phosphate -> 1-acylglycerol-3P-11-docose + CoA | cytosol | 2.3.1.15 | GPAM or GPAT3 or GPAT4 or GPAT2 | 12573444, 17170135, 17389595
MAR02708: carnitine O-palmitoyltransferase ((11Z)-docosenoyl-CoA) | (11Z)-docosenoyl-CoA + L-carnitine <-> CoA + docosenoylcarnitine(11) | cytosol | 2.3.1.21 | CPT1A or CPT1C or CPT1B | -
MAR00509: glycerol-3-phosphate 1-O-acyltransferase ((11Z)-eicosenoyl-CoA) | (11Z)-eicosenoyl-CoA + sn-glycerol-3-phosphate -> 1-acylglycerol-3P-11-eico + CoA | cytosol | 2.3.1.15 | GPAM or GPAT3 or GPAT4 or GPAT2 | 12573444, 17170135, 17389595
MAR02315: very-long-chain 3-oxoacyl-CoA synthase ((11Z)-eicosenoyl-CoA) | (11Z)-eicosenoyl-CoA + H+ + malonyl-CoA -> 3-oxo-13cis-docosenoyl-CoA + CO2 + CoA | cytosol | 2.3.1.199 | ELOVL5 or ELOVL1 or ELOVL4 or ELOVL3 or ELOVL7 or ELOVL6 or ELOVL2 | 10970790
MAR02317: hydroxysteroid 17-beta dehydrogenase (3-oxo-13cis-docosenoyl-CoA) | 3-oxo-13cis-docosenoyl-CoA + H+ + NADPH -> 3(S)-hydroxy-13-cis-docosenoyl-CoA + NADP+ | cytosol | 1.1.1.330 | HSD17B12 | 10970790
MAR02319: very-long-chain (3R)-3-hydroxyacyl-CoA dehydratase | 3(S)-hydroxy-13-cis-docosenoyl-CoA -> H2O + trans,cis-2,13-docosadienoyl-CoA | cytosol | 4.2.1.134 | HACD3 or HIGD2A or HACD1 or HACD4 or HACD2 | 10970790
MAR02321: very-long-chain enoyl-CoA reductase (trans,cis-2,13-docosadienoyl-CoA) | H+ + NADPH + trans,cis-2,13-docosadienoyl-CoA -> (13Z)-docosenoyl-CoA + NADP+ | cytosol | 1.3.1.93 | TECR or TECRL | 10970790
MAR00515: glycerol-3-phosphate 1-O-acyltransferase ((13Z)-docosenoyl-CoA) | (13Z)-docosenoyl-CoA + sn-glycerol-3-phosphate -> 1-acylglycerol-3P-13-docose + CoA | cytosol | 2.3.1.15 | GPAM or GPAT3 or GPAT4 or GPAT2 | 12573444, 17170135, 17389595
MAR02324: very-long-chain 3-oxoacyl-CoA synthase ((13Z)-docosenoyl-CoA) | (13Z)-docosenoyl-CoA + H+ + malonyl-CoA -> 3-oxo-cis-15-tetracosaenoyl-CoA + CO2 + CoA | cytosol | 2.3.1.199 | ELOVL5 or ELOVL1 or ELOVL4 or ELOVL3 or ELOVL7 or ELOVL6 or ELOVL2 | 10970790